Fatty acid synthesis in Pseudomonas aeruginosa XMG (part 2 of 2)
Subsystem of AGORA2 Pseudomonas aeruginosa XMG, a genome-scale metabolic model of Pseudomonas aeruginosa XMG, version 2.01. It holds 144 reactions and 66 genes.
Reactions are grouped by the subsystem they have in other AGORA2 strains.

- FAD + Palmitoyl-CoA (n-C16:0CoA) <=> FADH2 + trans-Hexadec-2-enoyl-CoA in the cytoplasm. acyl-CoA dehydrogenase (hexadecanoyl-CoA) (EC 1.3.3.6, 1.3.8.7, 1.3.8.8), encoded by W9W_RS0109770.
- H+ + trans-Hexadec-2-enoyl-CoA + NADH => NAD+ + Palmitoyl-CoA (n-C16:0CoA) in the cytoplasm. acyl-CoA dehydrogenase (hexadecanoyl-CoA), irreversible (EC 1.3.8.7, 1.3.8.8), encoded by W9W_RS0130410 or W9W_RS0113715 or W9W_RS0124490 or W9W_RS0101535 or W9W_RS0117390.
- (S)-3-Hydroxyhexadecanoyl-CoA <=> H2O + trans-Hexadec-2-enoyl-CoA in the cytoplasm. 3-hydroxyacyl-CoA dehydratase (3-hydroxyhexadecanoyl-CoA) (EC 4.2.1.17), encoded by WP_003091874.1 or WP_017002103.1 or W9W_RS0109040 or W9W_RS0101000 or WP_017002565.1 or WP_003087972.1 or W9W_RS0105130 or WP_003104155.1 or W9W_RS0115445 or WP_003120788.1 or WP_003119850.1 or W9W_RS0117670 or WP_003086719.1 or WP_017002180.1 or W9W_RS0119010 or W9W_RS0111175 or WP_017002007.1 or WP_003101155.1 or WP_003086299.1 or W9W_RS0117210 or WP_003087759.1 or WP_003085498.1.
- ATP + CoA + Hexadecenoate (n-C16:1) <=> AMP + Hexadecenoyl-CoA (n-C16:1CoA) + Diphosphate in the cytoplasm. Fatty-Acid- Coenzyme A Ligase (Hexadecenoate), encoded by WP_016852487.1 or WP_003091644.1 or W9W_RS0112505 or W9W_RS0113395 or W9W_RS0114490 or W9W_RS0113650 or W9W_RS0111335 or WP_003091643.1 or W9W_RS0108065 or W9W_RS0107825 or W9W_RS0109335 or W9W_RS0107820 or W9W_RS0124045 or W9W_RS0112510.
- ATP + CoA + octadecanoate (n-C18:0) => AMP + Diphosphate + Stearoyl-CoA (n-C18:0CoA) in the cytoplasm. C180 Fatty Acid Activation (EC 6.2.1.3), encoded by W9W_RS0107820 or W9W_RS0124045 or W9W_RS0112510 or WP_003091643.1 or W9W_RS0111335 or W9W_RS0108065 or W9W_RS0107825 or W9W_RS0109335 or W9W_RS0113650 or WP_016852487.1 or W9W_RS0112505 or WP_003091644.1 or W9W_RS0113395 or W9W_RS0114490.
- ATP + CoA + octadecenoate (n-C18:1) => AMP + Octadecenoyl-CoA (n-C18:1CoA) + Diphosphate in the cytoplasm. C181 Fatty Acid Activation (EC 6.2.1.3), encoded by WP_016852487.1 or W9W_RS0112505 or WP_003091644.1 or W9W_RS0113395 or W9W_RS0114490 or W9W_RS0113650 or WP_003091643.1 or W9W_RS0111335 or W9W_RS0108065 or W9W_RS0107825 or W9W_RS0109335 or W9W_RS0107820 or W9W_RS0124045 or W9W_RS0112510.
- ATP + CoA + Fatty acid (Anteiso-C15:0) <=> fa4coa,Anteiso-C15:0 CoA Anteisopentadecanoyl-CoA + AMP + Diphosphate in the cytoplasm. fatty-acid--CoA ligase (ANTEISO15) (EC 6.2.1.3), encoded by W9W_RS0114490 or W9W_RS0113395 or W9W_RS0112505 or WP_003091644.1 or WP_016852487.1 or W9W_RS0113650 or W9W_RS0109335 or W9W_RS0108065 or W9W_RS0107825 or WP_003091643.1 or W9W_RS0111335 or W9W_RS0112510 or W9W_RS0124045 or W9W_RS0107820.
- ATP + CoA + Fatty acid (Anteiso-C17:0) <=> fa12coa,Anteiso-C17:0 CoA Anteisoheptadecanoyl-CoA + AMP + Diphosphate in the cytoplasm. fatty-acid--CoA ligase (ANTEISO17) (EC 6.2.1.3), encoded by W9W_RS0107825 or W9W_RS0108065 or W9W_RS0111335 or WP_003091643.1 or W9W_RS0109335 or W9W_RS0124045 or W9W_RS0107820 or W9W_RS0112510 or W9W_RS0112505 or WP_003091644.1 or WP_016852487.1 or W9W_RS0114490 or W9W_RS0113395 or W9W_RS0113650.
- ATP + CoA + Fatty acid (Iso-C14:0) <=> AMP + fa1coa,Iso-C14:0 CoA Isotetradecanoyl-CoA + Diphosphate in the cytoplasm. fatty-acid--CoA ligase (ISO14) (EC 6.2.1.3), encoded by W9W_RS0124045 or W9W_RS0107820 or W9W_RS0112510 or W9W_RS0107825 or W9W_RS0108065 or WP_003091643.1 or W9W_RS0111335 or W9W_RS0109335 or W9W_RS0113650 or W9W_RS0112505 or WP_003091644.1 or WP_016852487.1 or W9W_RS0114490 or W9W_RS0113395.
- ATP + CoA + Fatty acid (Iso-C15:0) <=> AMP + fa3coa,Iso-C15:0 CoA Isopentadecanoyl-CoA + Diphosphate in the cytoplasm. fatty-acid--CoA ligase (ISO15) (EC 6.2.1.3), encoded by W9W_RS0113650 or W9W_RS0114490 or W9W_RS0113395 or W9W_RS0112505 or WP_003091644.1 or WP_016852487.1 or W9W_RS0112510 or W9W_RS0124045 or W9W_RS0107820 or W9W_RS0109335 or W9W_RS0108065 or W9W_RS0107825 or WP_003091643.1 or W9W_RS0111335.
- ATP + CoA + Fatty acid (iso-C16:0) <=> AMP + fa6coa,Iso-C16:0 CoA Isohexadecanoyl-CoA + Diphosphate in the cytoplasm. fatty-acid--CoA ligase (ISO16) (EC 6.2.1.3), encoded by W9W_RS0113650 or WP_003091644.1 or W9W_RS0112505 or WP_016852487.1 or W9W_RS0114490 or W9W_RS0113395 or W9W_RS0124045 or W9W_RS0107820 or W9W_RS0112510 or W9W_RS0108065 or W9W_RS0107825 or WP_003091643.1 or W9W_RS0111335 or W9W_RS0109335.
- ATP + CoA + Fatty acid (Iso-C17:0) <=> AMP + fa11coa, Iso-C17:0 CoA Isoheptadecanoyl-CoA + Diphosphate in the cytoplasm. fatty-acid--CoA ligase (ISO17) (EC 6.2.1.3), encoded by W9W_RS0113650 or W9W_RS0113395 or W9W_RS0114490 or WP_016852487.1 or W9W_RS0112505 or WP_003091644.1 or W9W_RS0112510 or W9W_RS0107820 or W9W_RS0124045 or W9W_RS0109335 or WP_003091643.1 or W9W_RS0111335 or W9W_RS0108065 or W9W_RS0107825.
- ATP + CoA + Isobutyrate, 2-Methylpropanoate => AMP + isobutyryl-CoA(4-) + Diphosphate in the cytoplasm. fatty-acid-CoA ligase (isobutyrate) (EC 6.2.1.3), no gene assigned.
- ATP + CoA + Isovalerate, 3-Methylbutanoate => AMP + Isovaleryl-CoA + Diphosphate in the cytoplasm. fatty-acid-CoA ligase (isovalerate) (EC 6.2.1.3), no gene assigned.
- Acetoacetyl-CoA + H+ + NADH <=> (S)-3-hydroxybutanoyl-CoA(4-) + NAD+ in the cytoplasm. 3-hydroxyacyl-CoA dehydrogenase (acetoacetyl-CoA) (EC 1.1.1.35), encoded by ((W9W_RS0110250 or W9W_RS0105130 or W9W_RS0129575 or WP_017002179.1 or W9W_RS0101000 or W9W_RS0113380 or W9W_RS0120955 or WP_017002564.1 or WP_017002219.1 or WP_003123194.1 or WP_003161199.1) and (W9W_RS0120955 or W9W_RS0126110)) or W9W_RS0110250 or WP_017002179.1 or W9W_RS0113380 or W9W_RS0129575 or W9W_RS0101000 or W9W_RS0105130 or WP_017002564.1 or W9W_RS0120955 or WP_003123194.1 or WP_017002219.1 or WP_003161199.1.
- (S)-3-hydroxybutanoyl-CoA(4-) <=> crotonoyl-CoA(4-) + H2O in the cytoplasm. 3-hydroxyacyl-CoA dehydratase (3-hydroxybutanoyl-CoA) (EC 4.2.1.17), encoded by W9W_RS0117670 or WP_003119850.1 or WP_003086719.1 or WP_017002180.1 or W9W_RS0119010 or WP_003101155.1 or W9W_RS0111175 or WP_017002007.1 or WP_003087759.1 or WP_003086299.1 or W9W_RS0117210 or WP_003085498.1 or WP_003091874.1 or WP_017002103.1 or W9W_RS0109040 or W9W_RS0105130 or WP_003087972.1 or WP_017002565.1 or W9W_RS0101000 or WP_003104155.1 or W9W_RS0115445 or WP_003120788.1.
- 3-Oxohexanoyl-CoA + H+ + NADH <=> (S)-3-Hydroxyhexanoyl-CoA + NAD+ in the cytoplasm. 3-hydroxyacyl-CoA dehydrogenase (3-oxohexanoyl-CoA) (EC 1.1.1.35), encoded by ((W9W_RS0120955 or W9W_RS0126110) and (W9W_RS0105130 or WP_017002179.1 or W9W_RS0129575 or W9W_RS0101000 or W9W_RS0113380 or W9W_RS0110250 or WP_003161199.1 or WP_017002219.1 or WP_003123194.1 or WP_017002564.1 or W9W_RS0120955)) or W9W_RS0120955 or WP_017002564.1 or WP_017002219.1 or WP_003123194.1 or WP_003161199.1 or W9W_RS0110250 or W9W_RS0101000 or WP_017002179.1 or W9W_RS0129575 or W9W_RS0113380 or W9W_RS0105130.
- 3-Oxooctanoyl-CoA + H+ + NADH <=> (S)-3-Hydroxyoctanoyl-CoA + NAD+ in the cytoplasm. 3-hydroxyacyl-CoA dehydrogenase (3-oxooctanoyl-CoA) (EC 1.1.1.35), encoded by ((WP_017002179.1 or W9W_RS0113380 or W9W_RS0129575 or W9W_RS0101000 or W9W_RS0105130 or W9W_RS0110250 or WP_003123194.1 or WP_017002219.1 or W9W_RS0120955 or WP_017002564.1 or WP_003161199.1) and (W9W_RS0126110 or W9W_RS0120955)) or WP_017002179.1 or W9W_RS0129575 or W9W_RS0101000 or W9W_RS0113380 or W9W_RS0105130 or W9W_RS0110250 or WP_017002219.1 or WP_003123194.1 or WP_017002564.1 or W9W_RS0120955 or WP_003161199.1.
- (S)-3-Hydroxyoctanoyl-CoA <=> H2O + trans-Oct-2-enoyl-CoA in the cytoplasm. 3-hydroxyacyl-CoA dehydratase (3-hydroxyoctanoyl-CoA) (EC 4.2.1.17), encoded by WP_003086719.1 or WP_003119850.1 or W9W_RS0117670 or WP_003086299.1 or W9W_RS0117210 or WP_003087759.1 or WP_003085498.1 or W9W_RS0119010 or WP_017002180.1 or W9W_RS0111175 or WP_017002007.1 or WP_003101155.1 or W9W_RS0109040 or WP_017002103.1 or WP_003091874.1 or WP_003120788.1 or WP_017002565.1 or W9W_RS0101000 or W9W_RS0105130 or WP_003087972.1 or WP_003104155.1 or W9W_RS0115445.
- FAD + Octanoyl-CoA (n-C8:0CoA) <=> FADH2 + trans-Oct-2-enoyl-CoA in the cytoplasm. acyl-CoA dehydrogenase (octanoyl-CoA) (EC 1.3.3.6, 1.3.8.7, 1.3.8.8), encoded by W9W_RS0109770.
- H+ + NADH + trans-Oct-2-enoyl-CoA => NAD+ + Octanoyl-CoA (n-C8:0CoA) in the cytoplasm. acyl-CoA dehydrogenase (octanoyl-CoA), reversed (EC 1.3.8.7, 1.3.8.8), encoded by W9W_RS0113715 or W9W_RS0130410 or W9W_RS0117390 or W9W_RS0124490 or W9W_RS0101535.
- 3-Oxodecanoyl-CoA + H+ + NADH <=> (S)-3-Hydroxydecanoyl-CoA + NAD+ in the cytoplasm. 3-hydroxyacyl-CoA dehydrogenase (3-oxodecanoyl-CoA) (EC 1.1.1.35), encoded by ((W9W_RS0126110 or W9W_RS0120955) and (W9W_RS0105130 or WP_017002179.1 or W9W_RS0129575 or W9W_RS0101000 or W9W_RS0113380 or W9W_RS0110250 or WP_003123194.1 or WP_017002219.1 or WP_017002564.1 or W9W_RS0120955 or WP_003161199.1)) or W9W_RS0105130 or W9W_RS0101000 or WP_017002179.1 or W9W_RS0129575 or W9W_RS0113380 or W9W_RS0110250 or WP_017002219.1 or WP_003123194.1 or W9W_RS0120955 or WP_017002564.1 or WP_003161199.1.
- (S)-3-Hydroxydecanoyl-CoA <=> trans-Dec-2-enoyl-CoA + H2O in the cytoplasm. 3-hydroxyacyl-CoA dehydratase (3-hydroxydecanoyl-CoA) (EC 4.2.1.17), encoded by WP_003086719.1 or WP_003119850.1 or W9W_RS0117670 or WP_003085498.1 or WP_003086299.1 or W9W_RS0117210 or WP_003087759.1 or WP_017002007.1 or W9W_RS0111175 or WP_003101155.1 or W9W_RS0119010 or WP_017002180.1 or W9W_RS0109040 or WP_003091874.1 or WP_017002103.1 or WP_003120788.1 or WP_003104155.1 or W9W_RS0115445 or WP_017002565.1 or W9W_RS0101000 or WP_003087972.1 or W9W_RS0105130.
- Decanoyl-CoA (n-C10:0CoA) + FAD <=> trans-Dec-2-enoyl-CoA + FADH2 in the cytoplasm. acyl-CoA dehydrogenase (decanoyl-CoA) (EC 1.3.99.3), encoded by W9W_RS0109770.
- trans-Dec-2-enoyl-CoA + H+ + NADH => Decanoyl-CoA (n-C10:0CoA) + NAD+ in the cytoplasm. acyl-CoA dehydrogenase (decanoyl-CoA), reversed (EC 1.3.8.7, 1.3.8.8), encoded by W9W_RS0117390 or W9W_RS0124490 or W9W_RS0101535 or W9W_RS0113715 or W9W_RS0130410.
- 3-Oxododecanoyl-CoA + H+ + NADH <=> (S)-3-Hydroxydodecanoyl-CoA + NAD+ in the cytoplasm. 3-hydroxyacyl-CoA dehydrogenase (3-oxododecanoyl-CoA) (EC 1.1.1.35), encoded by ((W9W_RS0120955 or WP_017002564.1 or WP_003123194.1 or WP_017002219.1 or WP_003161199.1 or W9W_RS0110250 or W9W_RS0101000 or WP_017002179.1 or W9W_RS0129575 or W9W_RS0113380 or W9W_RS0105130) and (W9W_RS0120955 or W9W_RS0126110)) or WP_003161199.1 or WP_017002564.1 or W9W_RS0120955 or WP_017002219.1 or WP_003123194.1 or W9W_RS0110250 or W9W_RS0105130 or WP_017002179.1 or W9W_RS0129575 or W9W_RS0101000 or W9W_RS0113380.
- (S)-3-Hydroxydodecanoyl-CoA <=> trans-Dodec-2-enoyl-CoA + H2O in the cytoplasm. 3-hydroxyacyl-CoA dehydratase (3-hydroxydodecanoyl-CoA) (EC 4.2.1.17), encoded by WP_003087972.1 or W9W_RS0105130 or W9W_RS0101000 or WP_017002565.1 or WP_003104155.1 or W9W_RS0115445 or WP_003120788.1 or WP_017002103.1 or WP_003091874.1 or W9W_RS0109040 or WP_017002180.1 or W9W_RS0119010 or WP_003101155.1 or W9W_RS0111175 or WP_017002007.1 or WP_003087759.1 or W9W_RS0117210 or WP_003086299.1 or WP_003085498.1 or W9W_RS0117670 or WP_003119850.1 or WP_003086719.1.
- Dodecanoyl-CoA (n-C12:0CoA) + FAD <=> trans-Dodec-2-enoyl-CoA + FADH2 in the cytoplasm. acyl-CoA dehydrogenase (dodecanoyl-CoA) (EC 1.3.3.6, 1.3.8.7, 1.3.8.8), encoded by W9W_RS0109770.
- trans-Dodec-2-enoyl-CoA + H+ + NADH => Dodecanoyl-CoA (n-C12:0CoA) + NAD+ in the cytoplasm. acyl-CoA dehydrogenase (dodecanoyl-CoA), reversed (EC 1.3.8.7, 1.3.8.8), encoded by W9W_RS0101535 or W9W_RS0124490 or W9W_RS0117390 or W9W_RS0130410 or W9W_RS0113715.
- 3-Oxotetradecanoyl-CoA + H+ + NADH <=> (S)-3-Hydroxytetradecanoyl-CoA + NAD+ in the cytoplasm. 3-hydroxyacyl-CoA dehydrogenase (3-oxotetradecanoyl-CoA) (EC 1.1.1.35), encoded by ((W9W_RS0126110 or W9W_RS0120955) and (WP_017002219.1 or WP_003123194.1 or W9W_RS0120955 or WP_017002564.1 or WP_003161199.1 or WP_017002179.1 or W9W_RS0129575 or W9W_RS0101000 or W9W_RS0113380 or W9W_RS0105130 or W9W_RS0110250)) or W9W_RS0110250 or W9W_RS0105130 or W9W_RS0129575 or WP_017002179.1 or W9W_RS0113380 or W9W_RS0101000 or W9W_RS0120955 or WP_017002564.1 or WP_003123194.1 or WP_017002219.1 or WP_003161199.1.
- 3-oxopalmitoyl-CoA(4-) + H+ + NADH <=> (S)-3-Hydroxyhexadecanoyl-CoA + NAD+ in the cytoplasm. 3-hydroxyacyl-CoA dehydrogenase (3-oxohexadecanoyl-CoA) (EC 1.1.1.35), encoded by ((W9W_RS0120955 or W9W_RS0126110) and (W9W_RS0105130 or WP_017002179.1 or W9W_RS0101000 or W9W_RS0129575 or W9W_RS0113380 or W9W_RS0110250 or WP_003123194.1 or WP_017002219.1 or WP_017002564.1 or W9W_RS0120955 or WP_003161199.1)) or W9W_RS0113380 or WP_017002179.1 or W9W_RS0129575 or W9W_RS0101000 or W9W_RS0105130 or W9W_RS0110250 or WP_003161199.1 or WP_003123194.1 or WP_017002219.1 or W9W_RS0120955 or WP_017002564.1.
- (3S)-3-Hydroxyadipyl-CoA + NAD+ => H+ + NADH + 3-Oxoadipyl-CoA in the cytoplasm. 3-hydroxyadipyl-CoA dehydrogenase (NADH) (EC 1.1.1.35), encoded by ((WP_017002179.1 or W9W_RS0129575 or W9W_RS0113380 or W9W_RS0101000 or W9W_RS0105130 or W9W_RS0110250 or WP_003161199.1 or WP_003123194.1 or WP_017002219.1 or W9W_RS0120955 or WP_017002564.1) and (W9W_RS0120955 or W9W_RS0126110)) or W9W_RS0113380 or WP_017002179.1 or W9W_RS0129575 or W9W_RS0101000 or W9W_RS0105130 or W9W_RS0110250 or WP_017002219.1 or WP_003123194.1 or W9W_RS0120955 or WP_017002564.1 or WP_003161199.1.
- Acetyl-ACP + H+ + Malonyl-[acyl-carrier protein] => acyl carrier protein + Acetoacetyl-ACP + CO2 in the cytoplasm. beta-ketoacyl-ACP synthase (EC 2.3.1.41), encoded by ((W9W_RS0103445 or W9W_RS0112445 or W9W_RS0103260) and (W9W_RS0104880 or W9W_RS0101075)) or W9W_RS0114450 or WP_024082598.1 or WP_003111059.1.
- Acetoacetyl-ACP + H+ + NADPH <=> (3R)-3-Hydroxyacyl-[acyl-carrier protein] + NADP+ in the cytoplasm. 3-oxoacyl-[acyl-carrier-protein] reductase (n-C4:0) (EC 1.1.1.100), encoded by W9W_RS0107310 or W9W_RS0103450 or W9W_RS0104890.
- (3R)-3-Hydroxyacyl-[acyl-carrier protein] => But-2-enoyl-[acyl-carrier protein] + H2O in the cytoplasm. 3-hydroxyacyl-[acyl-carrier-protein] dehydratase (n-C4:0) (EC 4.2.1.59), no gene assigned.
- But-2-enoyl-[acyl-carrier protein] + H+ + NADH => Butyryl-ACP (n-C4:0ACP) + NAD+ in the cytoplasm. enoyl-[acyl-carrier-protein] reductase (NADH) (n-C4:0) (EC 1.3.1.9), encoded by W9W_RS0102625.
- Butyryl-ACP (n-C4:0ACP) + H+ + Malonyl-[acyl-carrier protein] => 3-Oxohexanoyl-[acyl-carrier protein] + acyl carrier protein + CO2 in the cytoplasm. 3-oxoacyl-[acyl-carrier-protein] synthase (n-C6:0) (EC 2.3.1.41), encoded by ((W9W_RS0104880 or W9W_RS0101075) and (W9W_RS0112445 or W9W_RS0103260 or W9W_RS0103445)) or W9W_RS0114450 or WP_024082598.1 or WP_003111059.1.
- 3-Oxohexanoyl-[acyl-carrier protein] + H+ + NADPH <=> (R)-3-Hydroxyhexanoyl-[acyl-carrier protein] + NADP+ in the cytoplasm. 3-oxoacyl-[acyl-carrier-protein] reductase (n-C6:0) (EC 1.1.1.100), encoded by W9W_RS0103450 or W9W_RS0104890 or W9W_RS0107310.
- (R)-3-Hydroxyhexanoyl-[acyl-carrier protein] => H2O + trans-Hex-2-enoyl-[acyl-carrier protein] in the cytoplasm. 3-hydroxyacyl-[acyl-carrier-protein] dehydratase (n-C6:0) (EC 4.2.1.59), no gene assigned.
- H+ + NADH + trans-Hex-2-enoyl-[acyl-carrier protein] => Hexanoyl-ACP (n-C6:0ACP) + NAD+ in the cytoplasm. enoyl-[acyl-carrier-protein] reductase (NADH) (n-C6:0) (EC 1.3.1.9), encoded by W9W_RS0102625.
- H+ + Hexanoyl-ACP (n-C6:0ACP) + Malonyl-[acyl-carrier protein] => 3-Oxooctanoyl-[acyl-carrier protein] + acyl carrier protein + CO2 in the cytoplasm. 3-oxoacyl-[acyl-carrier-protein] synthase (n-C8:0) (EC 2.3.1.41), encoded by ((W9W_RS0112445 or W9W_RS0103260 or W9W_RS0103445) and (W9W_RS0104880 or W9W_RS0101075)) or W9W_RS0114450 or WP_024082598.1 or WP_003111059.1.
- 3-Oxooctanoyl-[acyl-carrier protein] + H+ + NADPH <=> (R)-3-Hydroxyoctanoyl-[acyl-carrier protein] + NADP+ in the cytoplasm. 3-oxoacyl-[acyl-carrier-protein] reductase (n-C8:0) (EC 1.1.1.100), encoded by W9W_RS0107310 or W9W_RS0104890 or W9W_RS0103450.
- (R)-3-Hydroxyoctanoyl-[acyl-carrier protein] => H2O + trans-Oct-2-enoyl-[acyl-carrier protein] in the cytoplasm. 3-hydroxyacyl-[acyl-carrier-protein] dehydratase (n-C8:0) (EC 4.2.1.59), no gene assigned.
- H+ + NADH + trans-Oct-2-enoyl-[acyl-carrier protein] => NAD+ + Octanoyl-ACP (n-C8:0ACP) in the cytoplasm. enoyl-[acyl-carrier-protein] reductase (NADH) (n-C8:0) (EC 1.3.1.9), encoded by W9W_RS0102625.
- H+ + Malonyl-[acyl-carrier protein] + Octanoyl-ACP (n-C8:0ACP) => 3-Oxodecanoyl-[acyl-carrier protein] + acyl carrier protein + CO2 in the cytoplasm. 3-oxoacyl-[acyl-carrier-protein] synthase (n-C10:0) (EC 2.3.1.41), encoded by ((W9W_RS0103445 or W9W_RS0103260 or W9W_RS0112445) and (W9W_RS0101075 or W9W_RS0104880)) or W9W_RS0114450 or WP_003111059.1 or WP_024082598.1.
- 3-Oxodecanoyl-[acyl-carrier protein] + H+ + NADPH <=> (R)-3-Hydroxydecanoyl-[acyl-carrier protein] + NADP+ in the cytoplasm. 3-oxoacyl-[acyl-carrier-protein] reductase (n-C10:0) (EC 1.1.1.100), encoded by W9W_RS0107310 or W9W_RS0103450 or W9W_RS0104890.
- (R)-3-Hydroxydecanoyl-[acyl-carrier protein] => H2O + trans-Dec-2-enoyl-[acyl-carrier protein] in the cytoplasm. 3-hydroxyacyl-[acyl-carrier-protein] dehydratase (n-C10:0) (EC 4.2.1.59), no gene assigned.
- H+ + NADH + trans-Dec-2-enoyl-[acyl-carrier protein] => Decanoyl-ACP (n-C10:0ACP) + NAD+ in the cytoplasm. enoyl-[acyl-carrier-protein] reductase (NADH) (n-C10:0) (EC 1.3.1.9), encoded by W9W_RS0102625.
- Decanoyl-ACP (n-C10:0ACP) + H+ + Malonyl-[acyl-carrier protein] => 3-Oxododecanoyl-[acyl-carrier protein] + acyl carrier protein + CO2 in the cytoplasm. 3-oxoacyl-[acyl-carrier-protein] synthase (n-C12:0) (EC 2.3.1.41), encoded by ((W9W_RS0112445 or W9W_RS0103260 or W9W_RS0103445) and (W9W_RS0101075 or W9W_RS0104880)) or W9W_RS0114450 or WP_003111059.1 or WP_024082598.1.
- 3-Oxododecanoyl-[acyl-carrier protein] + H+ + NADPH <=> (R)-3-Hydroxydodecanoyl-[acyl-carrier protein] + NADP+ in the cytoplasm. 3-oxoacyl-[acyl-carrier-protein] reductase (n-C12:0) (EC 1.1.1.100), encoded by W9W_RS0103450 or W9W_RS0104890 or W9W_RS0107310.
- (R)-3-Hydroxydodecanoyl-[acyl-carrier protein] => H2O + trans-Dodec-2-enoyl-[acyl-carrier protein] in the cytoplasm. 3-hydroxyacyl-[acyl-carrier-protein] dehydratase (n-C12:0) (EC 4.2.1.59), no gene assigned.
- H+ + NADH + trans-Dodec-2-enoyl-[acyl-carrier protein] => Dodecanoyl-ACP (n-C12:0ACP) + NAD+ in the cytoplasm. enoyl-[acyl-carrier-protein] reductase (NADH) (n-C12:0) (EC 1.3.1.9), encoded by W9W_RS0102625.
- Dodecanoyl-ACP (n-C12:0ACP) + H+ + Malonyl-[acyl-carrier protein] => 3-Oxotetradecanoyl-[acyl-carrier protein] + acyl carrier protein + CO2 in the cytoplasm. 3-oxoacyl-[acyl-carrier-protein] synthase (n-C14:0) (EC 2.3.1.41), encoded by ((W9W_RS0103445 or W9W_RS0112445 or W9W_RS0103260) and (W9W_RS0101075 or W9W_RS0104880)) or W9W_RS0114450 or WP_003111059.1 or WP_024082598.1.
- 3-Oxotetradecanoyl-[acyl-carrier protein] + H+ + NADPH <=> (R)-3-Hydroxytetradecanoyl-[acyl-carrier protein] + NADP+ in the cytoplasm. 3-oxoacyl-[acyl-carrier-protein] reductase (n-C14:0) (EC 1.1.1.100), encoded by W9W_RS0103450 or W9W_RS0104890 or W9W_RS0107310.
- (R)-3-Hydroxytetradecanoyl-[acyl-carrier protein] => H2O + trans-Tetradec-2-enoyl-[acyl-carrier protein] in the cytoplasm. 3-hydroxyacyl-[acyl-carrier-protein] dehydratase (n-C14:0) (EC 4.2.1.59), no gene assigned.
- H+ + NADH + trans-Tetradec-2-enoyl-[acyl-carrier protein] => Myristoyl-ACP (n-C14:0ACP) + NAD+ in the cytoplasm. enoyl-[acyl-carrier-protein] reductase (NADH) (n-C14:0) (EC 1.3.1.9), encoded by W9W_RS0102625.
- H+ + Malonyl-[acyl-carrier protein] + Myristoyl-ACP (n-C14:0ACP) => 3-Oxohexadecanoyl-[acyl-carrier protein] + acyl carrier protein + CO2 in the cytoplasm. 3-oxoacyl-[acyl-carrier-protein] synthase (n-C16:0) (EC 2.3.1.41), encoded by ((W9W_RS0103445 or W9W_RS0103260 or W9W_RS0112445) and (W9W_RS0101075 or W9W_RS0104880)) or W9W_RS0114450 or WP_003111059.1 or WP_024082598.1.
- 3-Oxohexadecanoyl-[acyl-carrier protein] + H+ + NADPH <=> R-3-hydroxypalmitoyl-[acyl-carrier protein] + NADP+ in the cytoplasm. 3-oxoacyl-[acyl-carrier-protein] reductase (n-C16:0) (EC 1.1.1.100), encoded by W9W_RS0104890 or W9W_RS0103450 or W9W_RS0107310.
- arachidyl coenzyme A + H2O <=> arachidate + CoA + H+ in the cytoplasm. Palmitoyl Coenzyme A Hydrolase, encoded by WP_003117175.1.
- docosanoylcoa + H2O <=> CoA + Behenic acid + H+ in the cytoplasm. Palmitoyl Coenzyme A Hydrolase, encoded by W9W_RS0119495.
- H2O + tetracosanoyl-CoA (n-C24:0CoA) <=> CoA + H+ + lignocerate in the cytoplasm. Palmitoyl Coenzyme A Hydrolase (EC 3.1.2.2), encoded by W9W_RS0119495.
- H2O + nervonyl coenzyme A <=> CoA + H+ + nervonate in the cytoplasm. RE3237, encoded by W9W_RS0119495.
- 11-cis-eicosenoyl-CoA + H2O <=> Eicosenoic acid + CoA + H+ in the cytoplasm. RE3238, encoded by W9W_RS0119495.
- cis-13-docosenoyl-CoA + H2O <=> CoA + docosenoic acid (C22:1) + H+ in the cytoplasm. RE3239, encoded by W9W_RS0119495.